Fatty acid synthesis in an organism or community that the file does not name
Subsystem of SRR9220207.asm1 (Gibbons-Lab/2021_microbiome_course_data), a genome-scale metabolic model of an organism or community that the file does not name. It holds 4 reactions and 8 genes.
The model file names no subsystems; reactions are grouped by the subsystem or pathway that their identifiers have in BiGG, VMH, KEGG or MetaCyc, so a group may be only a fragment of its pathway.

- Dodecanoyl-ACP (n-C12:0ACP) + 2 H+ + Malonyl-[acyl-carrier protein] + Nicotinamide adenine dinucleotide phosphate - reduced → Acyl carrier protein + CO2 + H2O + Nicotinamide adenine dinucleotide phosphate + Cis-tetradec-7-enoyl-[acyl-carrier protein] (n-C14:1) in the cytosol. Fatty acid biosynthesis (n-C14:1), encoded by (k141_127_33 and k141_83_40 and k141_83_42) or (k141_127_33 and k141_83_40 and k141_83_42 and k141_83_43).
- Acetyl-CoA + 23 H+ + 8 Malonyl CoA + 16 Nicotinamide adenine dinucleotide phosphate - reduced → 8 CO2 + 9 Coenzyme A + 7 H2O + 16 Nicotinamide adenine dinucleotide phosphate + Octadecanoate (n-C18:0) in the cytosol. B-ketoacyl synthetase (octadecanoate) (EC 2.3.1.41), encoded by (k141_16_28 and k141_83_42 and k141_83_43 and k141_83_44 and k141_83_46) or (k141_3_10 and k141_83_40 and k141_83_42 and k141_83_43 and k141_83_44 and k141_83_46).
- Acetyl-CoA + 22 H+ + 8 Malonyl CoA + 15 Nicotinamide adenine dinucleotide phosphate - reduced → 8 CO2 + 9 Coenzyme A + 7 H2O + 15 Nicotinamide adenine dinucleotide phosphate + Octadecenoate (n-C18:1) in the cytosol. B-ketoacyl synthetase (n-C18:1), encoded by (k141_16_28 and k141_83_42 and k141_83_43 and k141_83_44 and k141_83_46) or (k141_3_10 and k141_83_40 and k141_83_42 and k141_83_43 and k141_83_44 and k141_83_46).
- Acetyl-CoA + 19 H+ + 7 Malonyl CoA + 13 Nicotinamide adenine dinucleotide phosphate - reduced → 7 CO2 + 8 Coenzyme A + 6 H2O + Hexadecenoate (n-C16:1) + 13 Nicotinamide adenine dinucleotide phosphate in the cytosol. B-ketoacyl synthetase (n-C16:1), encoded by (k141_16_28 and k141_83_42 and k141_83_43 and k141_83_44 and k141_83_46) or (k141_3_10 and k141_83_40 and k141_83_42 and k141_83_43 and k141_83_44 and k141_83_46).